# Metabolic pathways - Pectobacterium wasabiae (part 4 of 9)
KEGG pathway pws01100
Organism: Pectobacterium wasabiae (Prokaryotes > Bacteria > Enterobacteria > Pectobacterium)
Derived from the reference map by orthology, which does not show that the pathway is active here.

[Guanine ribonucleotide biosynthesis, IMP => GDP,GTP (module M00050, complete in this genome)]
Step 1: IMP <=> Xanthosine 5'-phosphate. IMP + NAD+ + H2O <=> Xanthosine 5'-phosphate + NADH + H+ (R01130, EC 1.1.1.205). Catalysed by IMP dehydrogenase: A7983_01900.
Step 2: Xanthosine 5'-phosphate <=> GMP. ATP + Xanthosine 5'-phosphate + Ammonia <=> AMP + Diphosphate + GMP (R01230, EC 6.3.5.2). Catalysed by GMP synthase (glutamine-hydrolysing): A7983_00740, A7983_01895. Alternatively: ATP + Xanthosine 5'-phosphate + L-Glutamine + H2O <=> AMP + Diphosphate + GMP + L-Glutamate (R01231, EC 6.3.5.2). Catalysed by GMP synthase (glutamine-hydrolysing): A7983_00740, A7983_01895.
Step 3: GMP <=> GDP. ATP + GMP <=> ADP + GDP (R00332, EC 2.7.4.8). Catalysed by guanylate kinase: A7983_07975.
Step 4: GDP <=> GTP. ATP + GDP <=> ADP + GTP (R00330, EC 2.7.4.6). Catalysed by nucleoside-diphosphate kinase: A7983_01970.

[Pyrimidine ribonucleotide biosynthesis, UMP => UDP/UTP,CDP/CTP (module M00052, complete in this genome)]
Step 1: UMP <=> UDP. ATP + UMP <=> ADP + UDP (R00158, EC 2.7.4.22). Catalysed by uridylate kinase: A7983_13920.
Step 2: UDP <=> UTP. ATP + UDP <=> ADP + UTP (R00156, EC 2.7.4.6). Catalysed by nucleoside-diphosphate kinase: A7983_01970.
Step 3: UTP <=> CTP. ATP + UTP + Ammonia <=> ADP + Orthophosphate + CTP (R00571, EC 6.3.4.2). Catalysed by CTP synthase: A7983_02835. Alternatively: ATP + UTP + L-Glutamine + H2O <=> ADP + Orthophosphate + CTP + L-Glutamate (R00573, EC 6.3.4.2). Catalysed by CTP synthase: A7983_02835.
Step 4: CTP <=> CDP. ATP + CDP <=> ADP + CTP (R00570, EC 2.7.4.6). Catalysed by nucleoside-diphosphate kinase: A7983_01970.

[Glucuronate degradation, glucuronate => pyruvate + glyceraldehyde-3P (module M00061, complete in this genome)]
Step 1: D-Glucuronate <=> D-Fructuronate (R01482, EC 5.3.1.12). Catalysed by glucuronate isomerase: A7983_11100.
Step 2: D-Fructuronate <=> D-Mannonate. D-Mannonate + NAD+ <=> D-Fructuronate + NADH + H+ (R02454, EC 1.1.1.57). Catalysed by fructuronate reductase: A7983_12085, A7983_12505.
Step 3: D-Mannonate <=> 2-Dehydro-3-deoxy-D-gluconate. D-Mannonate <=> 2-Dehydro-3-deoxy-D-gluconate + H2O (R05606, EC 4.2.1.8). Catalysed by mannonate dehydratase: A7983_14085; mannonate dehydratase: A7983_09140, A7983_09660, A7983_12480.
Step 4: 2-Dehydro-3-deoxy-D-gluconate <=> 2-Dehydro-3-deoxy-6-phospho-D-gluconate. ATP + 2-Dehydro-3-deoxy-D-gluconate <=> ADP + 2-Dehydro-3-deoxy-6-phospho-D-gluconate (R01541, EC 2.7.1.45). Catalysed by 2-dehydro-3-deoxygluconokinase: A7983_07025.
Step 5: 2-Dehydro-3-deoxy-6-phospho-D-gluconate <=> Pyruvate + D-Glyceraldehyde 3-phosphate. 2-Dehydro-3-deoxy-6-phospho-D-gluconate <=> D-Glyceraldehyde 3-phosphate + Pyruvate (R05605, EC 4.1.2.14). Catalysed by 2-dehydro-3-deoxyphosphogluconate aldolase / (4S)-4-hydroxy-2-oxoglutarate aldolase: A7983_17830.

[ADP-LDmanHep biosynthesis, sedoheptulose-7P => ADP-LDmanHep (module M00064, complete in this genome)]
Step 1: Sedoheptulose 7-phosphate <=> D-glycero-beta-D-manno-Heptose 7-phosphate (R05645, EC 5.3.1.28). Catalysed by D-sedoheptulose 7-phosphate isomerase: A7983_13380.
Step 2: D-glycero-beta-D-manno-Heptose 7-phosphate <=> D-glycero-beta-D-manno-Heptose 1,7-bisphosphate. ATP + D-glycero-beta-D-manno-Heptose 7-phosphate <=> ADP + D-glycero-beta-D-manno-Heptose 1,7-bisphosphate (R05646, EC 2.7.1.167). Catalysed by D-beta-D-heptose 7-phosphate kinase / D-beta-D-heptose 1-phosphate adenosyltransferase: A7983_02915.
Step 3: D-glycero-beta-D-manno-Heptose 1,7-bisphosphate <=> D-glycero-beta-D-manno-Heptose 1-phosphate. D-glycero-beta-D-manno-Heptose 1,7-bisphosphate + H2O <=> D-glycero-beta-D-manno-Heptose 1-phosphate + Orthophosphate (R05647, EC 3.1.3.82). Catalysed by D-glycero-D-manno-heptose 1,7-bisphosphate phosphatase: A7983_02635.
Step 4: D-glycero-beta-D-manno-Heptose 1-phosphate <=> ADP-D-glycero-beta-D-manno-heptose. ATP + D-glycero-beta-D-manno-Heptose 1-phosphate <=> Diphosphate + ADP-D-glycero-beta-D-manno-heptose (R05644, EC 2.7.7.70). Catalysed by D-beta-D-heptose 7-phosphate kinase / D-beta-D-heptose 1-phosphate adenosyltransferase: A7983_02915.
Step 5: ADP-D-glycero-beta-D-manno-heptose <=> ADP-L-glycero-beta-D-manno-heptose (R05176, EC 5.1.3.20). Catalysed by ADP-L-glycero-D-manno-heptose 6-epimerase: A7983_08715.

[NAD biosynthesis, aspartate => quinolinate => NAD (module M00115, complete in this genome)]
Step 1: L-Aspartate <=> Iminoaspartate. L-Aspartate + Oxygen <=> Iminoaspartate + Hydrogen peroxide (R00481, EC 1.4.3.16). Catalysed by L-aspartate oxidase: A7983_02270.
Step 2: Iminoaspartate <=> Quinolinate. Quinolinate + 2 H2O + Orthophosphate <=> Iminoaspartate + Glycerone phosphate (R04292, EC 2.5.1.72). Catalysed by quinolinate synthase: A7983_15420.
Step 3: Quinolinate <=> Nicotinate D-ribonucleotide. Nicotinate D-ribonucleotide + Diphosphate + CO2 <=> Quinolinate + 5-Phospho-alpha-D-ribose 1-diphosphate (R03348, EC 2.4.2.19). Catalysed by nicotinate-nucleotide pyrophosphorylase (carboxylating): A7983_03830.
Step 4: Nicotinate D-ribonucleotide <=> Deamino-NAD+. ATP + Nicotinate D-ribonucleotide <=> Diphosphate + Deamino-NAD+ (R03005, EC 2.7.7.1, 2.7.7.18). Catalysed by nicotinate-nucleotide adenylyltransferase: A7983_14975; HTH-type transcriptional regulator, transcriptional repressor of NAD biosynthesis genes: A7983_10675.
Step 5: Deamino-NAD+ <=> NAD+. ATP + Deamino-NAD+ + Ammonia <=> AMP + Diphosphate + NAD+ (R00189, EC 6.3.1.5). Catalysed by NAD+ synthase: A7983_18385.

[Pantothenate biosynthesis, valine/L-aspartate => pantothenate (module M00119, complete in this genome)]
Step 1: L-Valine <=> 3-Methyl-2-oxobutanoic acid. Reaction R01214 (A7983_00595, A7983_06240), as in step 5 of module M00019.
Step 2: 3-Methyl-2-oxobutanoic acid <=> 2-Dehydropantoate. 5,10-Methylenetetrahydrofolate + 3-Methyl-2-oxobutanoic acid + H2O <=> Tetrahydrofolate + 2-Dehydropantoate (R01226, EC 2.1.2.11). Catalysed by 3-methyl-2-oxobutanoate hydroxymethyltransferase: A7983_02500.
Step 3: 2-Dehydropantoate <=> (R)-Pantoate. (R)-Pantoate + NADP+ <=> 2-Dehydropantoate + NADPH + H+ (R02472, EC 1.1.1.169). Catalysed by 2-dehydropantoate 2-reductase: A7983_14315.
Step 4: New starting compound: L-Aspartate <=> beta-Alanine. L-Aspartate <=> beta-Alanine + CO2 (R00489, EC 4.1.1.11). Catalysed by aspartate 1-decarboxylase: A7983_02510.
Step 5: (R)-Pantoate + beta-Alanine <=> Pantothenate. ATP + (R)-Pantoate + beta-Alanine <=> AMP + Diphosphate + Pantothenate (R02473, EC 6.3.2.1). Catalysed by pantoate--beta-alanine ligase: A7983_02505.

[Coenzyme A biosynthesis, pantothenate => CoA (module M00120, complete in this genome)]
Step 1: Pantothenate <=> D-4'-Phosphopantothenate. ATP + Pantothenate <=> ADP + D-4'-Phosphopantothenate (R03018, EC 2.7.1.33). Catalysed by type I pantothenate kinase: A7983_06475.
Step 2: D-4'-Phosphopantothenate <=> (R)-4'-Phosphopantothenoyl-L-cysteine. CTP + D-4'-Phosphopantothenate + L-Cysteine <=> CMP + Diphosphate + (R)-4'-Phosphopantothenoyl-L-cysteine (R04231, EC 6.3.2.5). Catalysed by phosphopantothenoylcysteine decarboxylase / phosphopantothenate---cysteine ligase: A7983_08595.
Step 3: (R)-4'-Phosphopantothenoyl-L-cysteine <=> Pantetheine 4'-phosphate. (R)-4'-Phosphopantothenoyl-L-cysteine <=> Pantetheine 4'-phosphate + CO2 (R03269, EC 4.1.1.36). Catalysed by phosphopantothenoylcysteine decarboxylase / phosphopantothenate---cysteine ligase: A7983_08595.
Step 4: Pantetheine 4'-phosphate <=> Dephospho-CoA. ATP + Pantetheine 4'-phosphate <=> Diphosphate + Dephospho-CoA (R03035, EC 2.7.7.3). Catalysed by pantetheine-phosphate adenylyltransferase: A7983_08625.
Step 5: Dephospho-CoA <=> CoA. ATP + Dephospho-CoA <=> ADP + CoA (R00130, EC 2.7.1.24). Catalysed by dephospho-CoA kinase: A7983_03855.

[Biotin biosynthesis, pimeloyl-ACP/CoA => biotin (module M00123, complete in this genome)]
Step 1: Pimeloyl-[acyl-carrier protein] <=> 8-Amino-7-oxononanoate. Pimeloyl-[acyl-carrier protein] + L-Alanine <=> 8-Amino-7-oxononanoate + Acyl-carrier protein + CO2 (R10124, EC 2.3.1.47). Catalysed by 8-amino-7-oxononanoate synthase: A7983_16030.
Step 2: New starting compound: Pimeloyl-CoA <=> 8-Amino-7-oxononanoate. Pimeloyl-CoA + L-Alanine <=> 8-Amino-7-oxononanoate + CoA + CO2 (R03210, EC 2.3.1.47). Catalysed by 8-amino-7-oxononanoate synthase: A7983_16030.
Step 3: 8-Amino-7-oxononanoate <=> 7,8-Diaminononanoate. S-Adenosyl-L-methionine + 8-Amino-7-oxononanoate <=> S-Adenosyl-4-methylthio-2-oxobutanoate + 7,8-Diaminononanoate (R03231, EC 2.6.1.62). Catalysed by adenosylmethionine---8-amino-7-oxononanoate aminotransferase: A7983_16020.
Step 4: 7,8-Diaminononanoate <=> Dethiobiotin. ATP + 7,8-Diaminononanoate + CO2 <=> ADP + Orthophosphate + Dethiobiotin (R03182, EC 6.3.3.3). Catalysed by dethiobiotin synthetase: A7983_16040, A7983_19075.
Step 5: Dethiobiotin <=> Biotin. Dethiobiotin + Sulfur donor + 2 S-Adenosyl-L-methionine + 2 e- + 2 H+ <=> Biotin + 2 L-Methionine + 2 5'-Deoxyadenosine (R01078, EC 2.8.1.6). Catalysed by biotin synthase: A7983_16025.

[Galactonate degradation, De Ley-Doudoroff pathway, galactonate => glycerate-3P (module M00552, complete in this genome)]
Step 1: D-Galactonate <=> 2-Dehydro-3-deoxy-D-galactonate. D-Galactonate <=> 2-Dehydro-3-deoxy-D-galactonate + H2O (R03033, EC 4.2.1.6). Catalysed by galactonate dehydratase: A7983_00565, A7983_07305.
Step 2: 2-Dehydro-3-deoxy-D-galactonate <=> 2-Dehydro-3-deoxy-6-phospho-D-galactonate. ATP + 2-Dehydro-3-deoxy-D-galactonate <=> ADP + 2-Dehydro-3-deoxy-6-phospho-D-galactonate (R03387, EC 2.7.1.58). Catalysed by 2-dehydro-3-deoxygalactonokinase: A7983_07315.
Step 3: 2-Dehydro-3-deoxy-6-phospho-D-galactonate <=> D-Glyceraldehyde 3-phosphate. 2-Dehydro-3-deoxy-6-phospho-D-galactonate <=> Pyruvate + D-Glyceraldehyde 3-phosphate (R01064, EC 4.1.2.21). Catalysed by 2-dehydro-3-deoxyphosphogalactonate aldolase: A7983_07310.
Step 4: D-Glyceraldehyde 3-phosphate <=> 3-Phospho-D-glyceroyl phosphate. D-Glyceraldehyde 3-phosphate + Orthophosphate + NAD+ <=> 3-Phospho-D-glyceroyl phosphate + NADH + H+ (R01061, EC 1.2.1.12). Catalysed by glyceraldehyde 3-phosphate dehydrogenase (phosphorylating): A7983_18675.
Step 5: 3-Phospho-D-glyceroyl phosphate <=> 3-Phospho-D-glycerate. ATP + 3-Phospho-D-glycerate <=> ADP + 3-Phospho-D-glyceroyl phosphate (R01512, EC 2.7.2.3). Catalysed by phosphoglycerate kinase: A7983_04545.

[Dissimilatory nitrate reduction, nitrate => ammonia (module M00530, complete in this genome)]
Step 1: Nitrate <=> Nitrite. Nitrite + Acceptor + H2O <=> Nitrate + Reduced acceptor (R00798, EC 1.7.99.-). Catalysed by nitrate reductase / nitrite oxidoreductase, alpha subunit: A7983_20170; nitrate reductase / nitrite oxidoreductase, beta subunit: A7983_20165; assimilatory nitrate reductase catalytic subunit: A7983_00675; nitrate reductase gamma subunit: A7983_20155; nitrate reductase (cytochrome): A7983_21310; nitrate reductase (cytochrome), electron transfer subunit: napB (A7983_21325). Alternatively: Nitrate + Hydroquinone <=> Nitrite + Quinone + H2O (R09497, EC 1.7.5.1). Catalysed by nitrate reductase / nitrite oxidoreductase, alpha subunit: A7983_20170; nitrate reductase / nitrite oxidoreductase, beta subunit: A7983_20165; nitrate reductase gamma subunit: A7983_20155. Alternatively: 2 Ferrocytochrome + Nitrate <=> 2 Ferricytochrome + Nitrite + H2O (R03071, EC 1.9.6.1). Catalysed by nitrate reductase (cytochrome): A7983_21310.
Step 2: Nitrite <=> Ammonia. Ammonia + 3 NAD+ + 2 H2O <=> Nitrite + 3 NADH + 3 H+ (R00787, EC 1.7.1.15, 1.7.1.4). Catalysed by nitrite reductase [NAD(P)H]: A7983_00680; nitrite reductase (NADH) large subunit: A7983_05365; nitrite reductase (NADH) small subunit: nirD (A7983_05370). Alternatively: Ammonia + 2 H2O + 6 Ferricytochrome c <=> Nitrite + 6 Ferrocytochrome c + 6 H+ (R05712, EC 1.7.2.2). Catalysed by nitrite reductase (cytochrome c-552): A7983_21415.

[Galacturonate degradation, bacteria, galacturonate => pyruvate + glyceraldehyde-3P (module M00631, complete in this genome)]
Step 1: D-Galacturonate <=> D-Tagaturonate (R01983, EC 5.3.1.12). Catalysed by glucuronate isomerase: A7983_11100.
Step 2: D-Tagaturonate <=> D-Altronate. D-Altronate + NAD+ <=> D-Tagaturonate + NADH + H+ (R02555, EC 1.1.1.58). Catalysed by tagaturonate reductase: A7983_11105.
Step 3: D-Altronate <=> 2-Dehydro-3-deoxy-D-gluconate. D-Altronate <=> 2-Dehydro-3-deoxy-D-gluconate + H2O (R01540, EC 4.2.1.7). Catalysed by altronate hydrolase: A7983_11110.
Step 4: 2-Dehydro-3-deoxy-D-gluconate <=> 2-Dehydro-3-deoxy-6-phospho-D-gluconate. Reaction R01541 (A7983_07025), as in step 4 of module M00061.
Step 5: 2-Dehydro-3-deoxy-6-phospho-D-gluconate <=> Pyruvate + D-Glyceraldehyde 3-phosphate. Reaction R05605 (A7983_17830), as in step 5 of module M00061.

[Molybdenum cofactor biosynthesis, GTP => molybdenum cofactor (module M00880, complete in this genome)]
Step 1: GTP <=> (8S)-3',8-Cyclo-7,8-dihydroguanosine 5'-triphosphate. GTP + S-Adenosyl-L-methionine + Reduced acceptor <=> (8S)-3',8-Cyclo-7,8-dihydroguanosine 5'-triphosphate + 5'-Deoxyadenosine + L-Methionine + Acceptor (R09394, EC 4.1.99.22). Catalysed by GTP 3',8-cyclase: moaA (A7983_16075).
Step 2: (8S)-3',8-Cyclo-7,8-dihydroguanosine 5'-triphosphate <=> Precursor Z. (8S)-3',8-Cyclo-7,8-dihydroguanosine 5'-triphosphate + H2O <=> Precursor Z + Diphosphate (R11372, EC 4.6.1.17). Catalysed by cyclic pyranopterin monophosphate synthase: A7983_16085.
Step 3: Precursor Z <=> Molybdopterin. Precursor Z + 2 Thiocarboxy-[sulfur-carrier protein] <=> Molybdopterin + 2 Sulfur-carrier protein (R09395, EC 2.8.1.12). Catalysed by molybdopterin synthase catalytic subunit: moaE (A7983_16095).
Step 4: Molybdopterin <=> Adenylated molybdopterin. ATP + Molybdopterin <=> Diphosphate + Adenylated molybdopterin (R09726, EC 2.7.7.75). Catalysed by molybdopterin adenylyltransferase: A7983_16080; molybdopterin adenylyltransferase: A7983_04350.
Step 5: Adenylated molybdopterin <=> Molybdoenzyme molybdenum cofactor. Adenylated molybdopterin + Molybdate <=> Molybdoenzyme molybdenum cofactor + AMP + H2O (R09735, EC 2.10.1.1). Catalysed by molybdopterin molybdotransferase: A7983_15965.

[Adenine ribonucleotide biosynthesis, IMP => ADP,ATP (module M00049, complete in this genome)]
Step 1: IMP <=> N6-(1,2-Dicarboxyethyl)-AMP. GTP + IMP + L-Aspartate <=> GDP + Orthophosphate + N6-(1,2-Dicarboxyethyl)-AMP (R01135, EC 6.3.4.4). Catalysed by adenylosuccinate synthase: A7983_04620.
Step 2: N6-(1,2-Dicarboxyethyl)-AMP <=> AMP. N6-(1,2-Dicarboxyethyl)-AMP <=> Fumarate + AMP (R01083, EC 4.3.2.2). Catalysed by adenylosuccinate lyase: A7983_06060, A7983_18225.
Step 3: AMP <=> ADP. ATP + AMP <=> 2 ADP (R00127, EC 2.7.4.3). Catalysed by adenylate kinase: A7983_14545.
Step 4: ADP <=> ATP. ATP + NDP <=> ADP + Nucleoside triphosphate (R00331, EC 2.7.4.6). Catalysed by nucleoside-diphosphate kinase: A7983_01970.

[CMP-KDO biosynthesis, ribulose-5P => CMP-KDO (module M00063, complete in this genome)]
Step 1: D-Ribulose 5-phosphate <=> D-Arabinose 5-phosphate. D-Arabinose 5-phosphate <=> D-Ribulose 5-phosphate (R01530, EC 5.3.1.13). Catalysed by arabinose-5-phosphate isomerase: A7983_09565.
Step 2: D-Arabinose 5-phosphate <=> 3-Deoxy-D-manno-octulosonate 8-phosphate. 3-Deoxy-D-manno-octulosonate 8-phosphate + Orthophosphate <=> Phosphoenolpyruvate + D-Arabinose 5-phosphate + H2O (R03254, EC 2.5.1.55). Catalysed by 2-dehydro-3-deoxyphosphooctonate aldolase (KDO 8-P synthase): A7983_19360.
Step 3: 3-Deoxy-D-manno-octulosonate 8-phosphate <=> 3-Deoxy-D-manno-octulosonate. 3-Deoxy-D-manno-octulosonate 8-phosphate + H2O <=> 3-Deoxy-D-manno-octulosonate + Orthophosphate (R03350, EC 3.1.3.45). Catalysed by 3-deoxy-D-manno-octulosonate 8-phosphate phosphatase (KDO 8-P phosphatase): A7983_09560.
Step 4: 3-Deoxy-D-manno-octulosonate <=> CMP-3-deoxy-D-manno-octulosonate. CTP + 3-Deoxy-D-manno-octulosonate <=> Diphosphate + CMP-3-deoxy-D-manno-octulosonate (R03351, EC 2.7.7.38). Catalysed by 3-deoxy-manno-octulosonate cytidylyltransferase (CMP-KDO synthetase): A7983_17500.

[Glycine cleavage system (module M00621, complete in this genome)]
Step 1: Glycine + Lipoylprotein <=> [Protein]-S8-aminomethyldihydrolipoyllysine + CO2 (R03425, EC 1.4.4.2). Catalysed by glycine cleavage system P protein (glycine dehydrogenase): A7983_11705.
Step 2: [Protein]-S8-aminomethyldihydrolipoyllysine + Tetrahydrofolate <=> Dihydrolipoylprotein + 5,10-Methylenetetrahydrofolate + Ammonia (R04125, EC 2.1.2.10). Catalysed by glycine cleavage system T protein (aminomethyltransferase): gcvT (A7983_11695).
Step 3: Dihydrolipoylprotein <=> Lipoylprotein. Dihydrolipoylprotein + NAD+ <=> Lipoylprotein + NADH + H+ (R03815, EC 1.8.1.4). Catalysed by dihydrolipoyl dehydrogenase: A7983_03780.
Step 4: From the substrate of step 2: Glycine + Tetrahydrofolate <=> Ammonia + 5,10-Methylenetetrahydrofolate. Glycine + Tetrahydrofolate + NAD+ <=> 5,10-Methylenetetrahydrofolate + Ammonia + CO2 + NADH + H+ (R01221, EC 1.4.1.27). Catalysed by glycine cleavage system P protein (glycine dehydrogenase): A7983_11705; dihydrolipoyl dehydrogenase: A7983_03780; glycine cleavage system T protein (aminomethyltransferase): gcvT; glycine cleavage system H protein: A7983_11700.

[Galactose degradation, Leloir pathway, galactose => alpha-D-glucose-1P (module M00632, complete in this genome)]
Step 1: D-Galactose <=> alpha-D-Galactose (R10619, EC 5.1.3.3). Catalysed by aldose 1-epimerase: A7983_15485.
Step 2: alpha-D-Galactose <=> alpha-D-Galactose 1-phosphate. ATP + alpha-D-Galactose <=> ADP + alpha-D-Galactose 1-phosphate (R01092, EC 2.7.1.6). Catalysed by galactokinase: A7983_01680.
Step 3: alpha-D-Galactose 1-phosphate + UDP-glucose <=> UDP-alpha-D-galactose + D-Glucose 1-phosphate. UDP-glucose + alpha-D-Galactose 1-phosphate <=> D-Glucose 1-phosphate + UDP-alpha-D-galactose (R00955, EC 2.7.7.12). Catalysed by UDPglucose--hexose-1-phosphate uridylyltransferase: A7983_01685.
Step 4: UDP-alpha-D-galactose <=> UDP-glucose. UDP-glucose <=> UDP-alpha-D-galactose (R00291, EC 5.1.3.2). Catalysed by UDP-glucose 4-epimerase: A7983_15490.

[Leucine biosynthesis, 2-oxoisovalerate => 2-oxoisocaproate (module M00432, complete in this genome)]
Step 1: 3-Methyl-2-oxobutanoic acid + Acetyl-CoA <=> alpha-Isopropylmalate. alpha-Isopropylmalate + CoA <=> Acetyl-CoA + 3-Methyl-2-oxobutanoic acid + H2O (R01213, EC 2.3.3.13). Catalysed by 2-isopropylmalate synthase: A7983_03995.
Step 2: alpha-Isopropylmalate => (2R,3S)-3-Isopropylmalate. alpha-Isopropylmalate <=> 2-Isopropylmaleate + H2O (R03968, EC 4.2.1.33). Catalysed by 3-isopropylmalate/(R)-2-methylmalate dehydratase large subunit: A7983_01795, A7983_04005; 3-isopropylmalate/(R)-2-methylmalate dehydratase small subunit: A7983_01790, A7983_04010. Then: (2R,3S)-3-Isopropylmalate <=> 2-Isopropylmaleate + H2O (R04001, EC 4.2.1.33). Catalysed by 3-isopropylmalate/(R)-2-methylmalate dehydratase large subunit: A7983_01795, A7983_04005; 3-isopropylmalate/(R)-2-methylmalate dehydratase small subunit: A7983_01790, A7983_04010.
Step 3: (2R,3S)-3-Isopropylmalate <=> 4-Methyl-2-oxopentanoate. (2R,3S)-3-Isopropylmalate + NAD+ <=> (2S)-2-Isopropyl-3-oxosuccinate + NADH + H+ (R04426, EC 1.1.1.85). Catalysed by 3-isopropylmalate dehydrogenase: A7983_04000. Then: 4-Methyl-2-oxopentanoate + CO2 <=> (2S)-2-Isopropyl-3-oxosuccinate (R01652). Non-enzymatic.

[Fatty acid biosynthesis, initiation (module M00082, complete in this genome)]
Step 1: Acetyl-CoA <=> Malonyl-CoA. ATP + Acetyl-CoA + HCO3- <=> ADP + Orthophosphate + Malonyl-CoA (R00742, EC 6.4.1.2). Catalysed by acetyl-CoA carboxylase, biotin carboxylase subunit: A7983_09405; acetyl-CoA carboxylase carboxyl transferase subunit alpha: A7983_13990; acetyl-CoA carboxylase carboxyl transferase subunit beta: A7983_01020; acetyl-CoA carboxylase biotin carboxyl carrier protein: A7983_09410.
Step 2: Malonyl-CoA <=> Malonyl-[acyl-carrier protein]. Malonyl-CoA + Acyl-carrier protein <=> CoA + Malonyl-[acyl-carrier protein] (R01626, EC 2.3.1.39). Catalysed by [acyl-carrier-protein] S-malonyltransferase: A7983_21770.
Step 3: From the substrate of step 1: Acetyl-CoA <=> Acetyl-[acyl-carrier protein]. Reaction R01624. No gene is listed for this step.
Step 4: Acetyl-[acyl-carrier protein] + Malonyl-[acyl-carrier protein] <=> Acetoacetyl-[acp]. Reaction R04355 (A7983_01065, A7983_07625, A7983_07610, A7983_21755), as in step 1 of module M00083.
* Alternative to steps 3-4: Acetyl-CoA + Malonyl-[acyl-carrier protein] <=> Acetoacetyl-[acp]. Acetyl-CoA + Malonyl-[acyl-carrier protein] <=> Acetoacetyl-[acp] + CoA + CO2 (R10707, EC 2.3.1.180). Catalysed by 3-oxoacyl-[acyl-carrier-protein] synthase III: A7983_08435, A7983_21775.

[Pyruvate oxidation, pyruvate => acetyl-CoA (module M00307, complete in this genome)]
Step 1: Pyruvate + Thiamin diphosphate => 2-(alpha-Hydroxyethyl)thiamine diphosphate. Pyruvate + Thiamin diphosphate <=> 2-(alpha-Hydroxyethyl)thiamine diphosphate + CO2 (R00014, EC 1.2.4.1, 2.2.1.6). Catalysed by pyruvate dehydrogenase E1 component: A7983_03790; acetolactate synthase I/II/III large subunit: A7983_03985, A7983_04080, A7983_06250, A7983_11685; acetolactate synthase I/III small subunit: A7983_03980, A7983_04085; acetolactate synthase II small subunit: ilvM.
Step 2: 2-(alpha-Hydroxyethyl)thiamine diphosphate + Enzyme N6-(lipoyl)lysine <=> [Dihydrolipoyllysine-residue acetyltransferase] S-acetyldihydrolipoyllysine + Thiamin diphosphate (R03270, EC 1.2.4.1). Catalysed by pyruvate dehydrogenase E1 component: A7983_03790.
Step 3: [Dihydrolipoyllysine-residue acetyltransferase] S-acetyldihydrolipoyllysine => Acetyl-CoA + Enzyme N6-(dihydrolipoyl)lysine. Acetyl-CoA + Enzyme N6-(dihydrolipoyl)lysine <=> CoA + [Dihydrolipoyllysine-residue acetyltransferase] S-acetyldihydrolipoyllysine (R02569, EC 2.3.1.12). Catalysed by pyruvate dehydrogenase E2 component (dihydrolipoyllysine-residue acetyltransferase): aceF (A7983_03785).
* Alternative to steps 1-3: Pyruvate <=> Acetyl-CoA. Pyruvate + CoA + NAD+ <=> Acetyl-CoA + CO2 + NADH + H+ (R00209, EC 1.2.1.104). Catalysed by pyruvate dehydrogenase E1 component: A7983_03790; dihydrolipoyl dehydrogenase: A7983_03780; pyruvate dehydrogenase E2 component (dihydrolipoyllysine-residue acetyltransferase): aceF. Alternatively: 2 Reduced ferredoxin + Acetyl-CoA + CO2 + 2 H+ <=> 2 Oxidized ferredoxin + Pyruvate + CoA (R01196, EC 1.2.7.1). Catalysed by pyruvate-ferredoxin/flavodoxin oxidoreductase: A7983_12110. Alternatively: Pyruvate + CoA + Oxidized flavodoxin <=> Acetyl-CoA + CO2 + Reduced flavodoxin (R10866, EC 1.2.8.1). Catalysed by pyruvate-ferredoxin/flavodoxin oxidoreductase: A7983_12110.
Step 4: Enzyme N6-(dihydrolipoyl)lysine <=> Enzyme N6-(lipoyl)lysine. Reaction R07618 (A7983_03780), as in step 6 of module M00009.

[dTDP-L-Rha biosynthesis, Glc-1P => dTDP-L-Rha (module M00793, complete in this genome)]
Step 1: D-Glucose 1-phosphate <=> dTDP-glucose. dTTP + D-Glucose 1-phosphate <=> Diphosphate + dTDP-glucose (R02328, EC 2.7.7.24). Catalysed by glucose-1-phosphate thymidylyltransferase: A7983_15725.
Step 2: dTDP-glucose <=> dTDP-4-oxo-6-deoxy-D-glucose. dTDP-glucose <=> dTDP-4-oxo-6-deoxy-D-glucose + H2O (R06513, EC 4.2.1.46). Catalysed by dTDP-glucose 4,6-dehydratase: A7983_06135.
Step 3: dTDP-4-oxo-6-deoxy-D-glucose <=> dTDP-4-dehydro-beta-L-rhamnose (R06514, EC 5.1.3.13). Catalysed by dTDP-4-dehydrorhamnose 3,5-epimerase: A7983_15720.
Step 4: dTDP-4-dehydro-beta-L-rhamnose <=> dTDP-L-rhamnose. dTDP-L-rhamnose + NADP+ <=> dTDP-4-dehydro-beta-L-rhamnose + NADPH + H+ (R02777, EC 1.1.1.133). Catalysed by dTDP-4-dehydrorhamnose reductase: A7983_15715.

[Glycogen biosynthesis, glucose-1P => glycogen/starch (module M00854, complete in this genome)]
Step 1: D-Glucose 1-phosphate <=> UDP-glucose. UTP + D-Glucose 1-phosphate <=> Diphosphate + UDP-glucose (R00289, EC 2.7.7.9). Catalysed by UTP--glucose-1-phosphate uridylyltransferase: A7983_15730, A7983_18760.
Step 2: UDP-glucose <=> Amylose. Reaction R00292. No gene is listed for this step.
Step 3: From the substrate of step 1: D-Glucose 1-phosphate <=> ADP-glucose. ATP + D-Glucose 1-phosphate <=> Diphosphate + ADP-glucose (R00948, EC 2.7.7.27). Catalysed by glucose-1-phosphate adenylyltransferase: A7983_05810.
Step 4: ADP-glucose <=> Amylose. ADP-glucose + Amylose <=> ADP + Amylose (R02421, EC 2.4.1.21). Catalysed by starch synthase: A7983_05805.
Step 5: Amylose <=> Starch (R02110, EC 2.4.1.18). Catalysed by 1,4-alpha-glucan branching enzyme: A7983_05820.

[Lipoic acid biosynthesis, plants and bacteria, octanoyl-ACP => dihydrolipoyl-E2/H (module M00881, complete in this genome)]
Step 1: Octanoyl-[acp] <=> [Lipoyl-carrier protein E2]-N6-octanoyl-L-lysine. Octanoyl-[acp] + Lipoyl-carrier protein E2 <=> [Lipoyl-carrier protein E2]-N6-octanoyl-L-lysine + Acyl-carrier protein (R12427, EC 2.3.1.181). Catalysed by lipoyl(octanoyl) transferase: A7983_14935.
Step 2: [Lipoyl-carrier protein E2]-N6-octanoyl-L-lysine <=> Enzyme N6-(dihydrolipoyl)lysine. [Lipoyl-carrier protein E2]-N6-octanoyl-L-lysine + [Fe-S] cluster scaffold protein carrying a [4Fe-4S]2+ cluster + 2 S-Adenosyl-L-methionine + 2 Reduced [2Fe-2S] ferredoxin + 8 H+ <=> Enzyme N6-(dihydrolipoyl)lysine + [Fe-S] cluster scaffold protein + 2 Hydrogen sulfide + 4 Fe2+ + 2 L-Methionine + 2 5'-Deoxyadenosine + 2 Oxidized [2Fe-2S] ferredoxin (R12423, EC 2.8.1.8). Catalysed by lipoyl synthase: A7983_14930.
Step 3: From the substrate of step 1: Octanoyl-[acp] <=> [Glycine cleavage system H]-N6-octanoyl-L-lysine. Octanoyl-[acp] + Glycine cleavage system H <=> [Glycine cleavage system H]-N6-octanoyl-L-lysine + Acyl-carrier protein (R12428, EC 2.3.1.181). Catalysed by lipoyl(octanoyl) transferase: A7983_14935.
Step 4: [Glycine cleavage system H]-N6-octanoyl-L-lysine <=> Dihydrolipoylprotein. [Glycine cleavage system H]-N6-octanoyl-L-lysine + [Fe-S] cluster scaffold protein carrying a [4Fe-4S]2+ cluster + 2 S-Adenosyl-L-methionine + 2 Reduced [2Fe-2S] ferredoxin + 8 H+ <=> Dihydrolipoylprotein + [Fe-S] cluster scaffold protein + 2 Hydrogen sulfide + 4 Fe2+ + 2 L-Methionine + 2 5'-Deoxyadenosine + 2 Oxidized [2Fe-2S] ferredoxin (R12424, EC 2.8.1.8). Catalysed by lipoyl synthase: A7983_14930.

[Thiamine salvage pathway, HMP/HET => TMP (module M00899, complete in this genome)]
Step 1: 5-(2-Hydroxyethyl)-4-methylthiazole <=> 4-Methyl-5-(2-phosphooxyethyl)thiazole. ATP + 5-(2-Hydroxyethyl)-4-methylthiazole <=> ADP + 4-Methyl-5-(2-phosphooxyethyl)thiazole (R04448, EC 2.7.1.50). Catalysed by hydroxyethylthiazole kinase: A7983_01770.
Step 2: New starting compound: 4-Amino-5-hydroxymethyl-2-methylpyrimidine <=> 4-Amino-2-methyl-5-(phosphooxymethyl)pyrimidine. ATP + 4-Amino-5-hydroxymethyl-2-methylpyrimidine <=> ADP + 4-Amino-2-methyl-5-(phosphooxymethyl)pyrimidine (R03471, EC 2.7.1.49). Catalysed by hydroxymethylpyrimidine/phosphomethylpyrimidine kinase: A7983_01765.
Step 3: 4-Amino-2-methyl-5-(phosphooxymethyl)pyrimidine <=> 4-Amino-5-hydroxymethyl-2-methylpyrimidine diphosphate. Reaction R04509 (A7983_01765), as in step 7 of module M00127.
Step 4: 4-Amino-5-hydroxymethyl-2-methylpyrimidine diphosphate + 4-Methyl-5-(2-phosphooxyethyl)thiazole <=> Thiamin monophosphate. 4-Amino-5-hydroxymethyl-2-methylpyrimidine diphosphate + 4-Methyl-5-(2-phosphooxyethyl)thiazole <=> Diphosphate + Thiamin monophosphate (R03223, EC 2.5.1.3). Catalysed by thiamine-phosphate pyrophosphorylase: A7983_06375.

[dTDP-D-Fuc4NAc biosynthesis, Glc-1P => dTDP-D-Fuc4NAc (module M01025, complete in this genome)]
Step 1: D-Glucose 1-phosphate <=> dTDP-glucose. Reaction R02328 (A7983_15725), as in step 1 of module M00793.
Step 2: dTDP-glucose <=> dTDP-4-oxo-6-deoxy-D-glucose. Reaction R06513 (A7983_06135), as in step 2 of module M00793.
Step 3: dTDP-4-oxo-6-deoxy-D-glucose <=> dTDP-4-amino-4,6-dideoxy-D-galactose. dTDP-4-amino-4,6-dideoxy-D-galactose + 2-Oxoglutarate <=> dTDP-4-oxo-6-deoxy-D-glucose + L-Glutamate (R04438, EC 2.6.1.59). Catalysed by dTDP-4-amino-4,6-dideoxygalactose transaminase: A7983_06125.
Step 4: dTDP-4-amino-4,6-dideoxy-D-galactose <=> dTDP-4-acetamido-4,6-dideoxy-alpha-D-galactose. Acetyl-CoA + dTDP-4-amino-4,6-dideoxy-D-galactose <=> CoA + dTDP-4-acetamido-4,6-dideoxy-alpha-D-galactose (R10142, EC 2.3.1.210). Catalysed by dTDP-4-amino-4,6-dideoxy-D-galactose acyltransferase: A7983_06130.

[Serine biosynthesis, glycerate-3P => serine (module M00020, complete in this genome)]
Step 1: 3-Phospho-D-glycerate <=> 3-Phosphonooxypyruvate. 3-Phospho-D-glycerate + NAD+ <=> 3-Phosphonooxypyruvate + NADH + H+ (R01513, EC 1.1.1.95). Catalysed by D-3-phosphoglycerate dehydrogenase / 2-oxoglutarate reductase: A7983_04440.
Step 2: 3-Phosphonooxypyruvate <=> O-Phospho-L-serine. O-Phospho-L-serine + 2-Oxoglutarate <=> 3-Phosphonooxypyruvate + L-Glutamate (R04173, EC 2.6.1.52). Catalysed by phosphoserine aminotransferase: A7983_17280.
Step 3: O-Phospho-L-serine <=> L-Serine. O-Phospho-L-serine + H2O <=> L-Serine + Orthophosphate (R00582, EC 3.1.3.3). Catalysed by phosphoserine phosphatase: A7983_10685.

[Phenylalanine biosynthesis, chorismate => phenylpyruvate => phenylalanine (module M00024, complete in this genome)]
Step 1: Chorismate <=> Prephenate (R01715, EC 5.4.99.5). Catalysed by chorismate mutase: A7983_15760; chorismate mutase / prephenate dehydratase: A7983_13060; chorismate mutase / prephenate dehydrogenase: tyrA (A7983_13055).
Step 2: Prephenate <=> Phenylpyruvate. Prephenate <=> Phenylpyruvate + H2O + CO2 (R01373, EC 4.2.1.51). Catalysed by chorismate mutase / prephenate dehydratase: A7983_13060.
Step 3: Phenylpyruvate <=> L-Phenylalanine. L-Phenylalanine + 2-Oxoglutarate <=> Phenylpyruvate + L-Glutamate (R00694, EC 2.6.1.1, 2.6.1.57, 2.6.1.9). Catalysed by aspartate aminotransferase: A7983_17555; histidinol-phosphate aminotransferase: A7983_17330, A7983_19105; aromatic-amino-acid transaminase: A7983_03345.

[Tyrosine biosynthesis, chorismate => HPP => tyrosine (module M00025, complete in this genome)]
Step 1: Chorismate <=> Prephenate. Reaction R01715 (A7983_15760, A7983_13060, tyrA), as in step 1 of module M00024.
Step 2: Prephenate <=> 3-(4-Hydroxyphenyl)pyruvate. Prephenate + NAD+ <=> 3-(4-Hydroxyphenyl)pyruvate + CO2 + NADH + H+ (R01728, EC 1.3.1.12). Catalysed by chorismate mutase / prephenate dehydrogenase: tyrA.
